One subsystem of Lactobacillus parafarraginis DSM 18390 = JCM 14109 (Tjmoutinho/Lactobacillus), a genome-scale metabolic model of Lentilactobacillus parafarraginis DSM 18390 = JCM 14109: 5 reactions and 5 genes.
The model file names no subsystems; reactions are grouped by the subsystem or pathway that their identifiers have in BiGG, VMH, KEGG or MetaCyc, so a group may be only a fragment of its pathway.

1. (2S,3S)-3-hydroxy-2-methylbutanoyl-CoA:NAD+ oxidoreductase, EC 1.1.1.178, 1.1.1.35
   NAD + 2-methyl-3-hydroxy-butyryl-CoA <-> NADH + H+ + 2-Methylacetoacetyl-CoA  (cytosol)
   Genes: 1423786_._3_._peg_._227 or 1423786_._3_._peg_._227

2. acetyl-CoA:propanoyl-CoA 2-C-acetyltransferase, EC 2.3.1.16, 2.3.1.9
   Acetyl-CoA + Propionyl-CoA <-> CoA + 2-Methylacetoacetyl-CoA  (cytosol)
   Genes: 1423786_._3_._peg_._3760

3. L-Isoleucine:2-oxoglutarate aminotransferase, EC 2.6.1.42
   2-Oxoglutarate + L-Isoleucine <-> L-Glutamate + 3MOP  (cytosol)
   Genes: 1423786_._3_._peg_._1398 or 1423786_._3_._peg_._1399 or 1423786_._3_._peg_._1400

4. L-Valine:2-oxoglutarate aminotransferase, EC 2.6.1.42, 2.6.1.6
   2-Oxoglutarate + L-Valine <-> L-Glutamate + 3-Methyl-2-oxobutanoate  (cytosol)
   Genes: 1423786_._3_._peg_._1398 or 1423786_._3_._peg_._1399 or 1423786_._3_._peg_._1400

5. L-Leucine:2-oxoglutarate aminotransferase, EC 2.6.1.42, 2.6.1.6, 2.6.1.67
   2-Oxoglutarate + L-Leucine <-> L-Glutamate + 4MOP  (cytosol)
   Genes: 1423786_._3_._peg_._1398 or 1423786_._3_._peg_._1399 or 1423786_._3_._peg_._1400

Subsystem: Valine, leucine and isoleucine degradation